# C5-Branched dibasic acid metabolism - Acinetobacter sp. LF10
KEGG pathway aclf00660
Organism: Acinetobacter sp. LF10 (Prokaryotes > Bacteria > other Gammaproteobacteria > Acinetobacter)
The steps and any description are KEGG's general ones. This genome's genes are matched to them by orthology.
Only part of this genome's gene assignments is listed here.
Class: Metabolism > Carbohydrate metabolism

Reactions:
- (R)-2-Methylmalate <=> 2-Methylmaleate. (R)-2-Methylmalate <=> 2-Methylmaleate + H2O (R03896, EC 4.2.1.35). Catalysed by 3-isopropylmalate/(R)-2-methylmalate dehydratase small subunit: leuD (ACN19N_13535).
- 2-Methylmaleate <=> D-erythro-3-Methylmalate. 2-Methylmaleate + H2O <=> D-erythro-3-Methylmalate (R03898, EC 4.2.1.35). Catalysed by 3-isopropylmalate/(R)-2-methylmalate dehydratase small subunit: leuD.
- D-erythro-3-Methylmalate <=> 2-Oxobutanoate. 2-Oxobutanoate + CO2 + NADH + H+ <=> D-erythro-3-Methylmalate + NAD+ (R00994, EC 1.1.1.85). Catalysed by 3-isopropylmalate dehydrogenase: leuB (ACN19N_13525).
- Pyruvate => (S)-2-Acetolactate. (S)-2-Acetolactate + CO2 <=> 2 Pyruvate (R00226, EC 2.2.1.6). Catalysed by acetolactate synthase I/III small subunit: ilvN (ACN19N_13330).
- Itaconate <=> Itaconyl-CoA. ATP + Itaconate + CoA <=> ADP + Orthophosphate + Itaconyl-CoA (R02404, EC 6.2.1.5). Catalysed by succinyl-CoA synthetase alpha subunit: sucD (ACN19N_11330); succinyl-CoA synthetase beta subunit: sucC (ACN19N_11335).
